A KEGG organism pathway
Organism: Alteromonas sp. I4 (Prokaryotes > Bacteria > other Gammaproteobacteria > Alteromonas)
Genes are placed on KEGG's reference pathway by orthology. The organism may not use every step.
Only part of this genome's gene assignments is listed here.

## Reactions
- 2,4-Diamino-6-nitrotoluene <=> 2,4-Diamino-6-hydroxylaminotoluene (R08034, EC 1.12.99.6). Catalysed by hydrogenase small subunit: hupS (AltI4_15680); uptake hydrogenase small subunit: hupU (AltI4_15650).

This pathway is Nitrotoluene degradation - Alteromonas sp. I4.
KEGG pathway alto00633
Class: Metabolism > Xenobiotics biodegradation and metabolism
